NAD de novo biosynthesis III in Limosilactobacillus reuteri
Subsystem of I49 (AGStecher/OMM12-Resource), a genome-scale metabolic model of Limosilactobacillus reuteri. It holds 3 reactions and 2 genes.

1. ATP:nicotinamide-nucleotide adenylyltransferase, EC 2.7.7.18
   ATP + Nicotinamide ribonucleotide <=> PPi + NAD  (cytosol)
   Genes: QQR14459_1

2. ATP:nicotinamide-nucleotide adenylyltransferase, EC 2.7.7.18
   ATP + Nicotinate ribonucleotide <=> PPi + Deamido-NAD  (cytosol)
   Genes: QQR14459_1

3. deamido-NAD+:ammonia ligase (AMP-forming), EC 6.3.1.5
   ATP + NH3 + Deamido-NAD => PPi + 2 H+ + NAD + AMP  (cytosol)
   Genes: QQR15320_1